mit1002_rast_omegga.mdl.all_sequential_gf_bio1 (wosnat/alteromonas_curation_feb2025): Oxidative Phosphorylation
Organism: an organism or community that the file does not name
8 reactions and 12 genes.
The model file names no subsystems; reactions are grouped by the subsystem or pathway that their identifiers have in BiGG, VMH, KEGG or MetaCyc, so a group may be only a fragment of its pathway.

reaction | equation | compartment | EC | gene rule | PMID
rxn10126_c0: succinate dehyrdogenase | FADH2 + Ubiquinone-8 => FAD + H+ + Ubiquinol-8 | cytosol | - | 1868_gene and 1867_gene and 1865_gene and 1866_gene | -
rxn08792_c0: lactate oxidation | L-Lactate + Ubiquinone-8 => Pyruvate + Ubiquinol-8 | cytosol | 1.1.2.3 | (3221_gene and 3602_gene) or (3221_gene and 3602_gene) | -
rxn09295_c0: NAD(P) transhydrogenase (periplasm) | NADH [cytosol] + NADP [cytosol] + 2 H+ [extracellular space] => NAD [cytosol] + NADPH [cytosol] + 2 H+ [cytosol] | several | 1.6.1.1 | 3260_gene | -
rxn08734_c0: hydrogenase (ubiquinone-8: 2 protons) (periplasm) | 2 H+ [cytosol] + H2 [cytosol] + Ubiquinone-8 [cytosol] => 2 H+ [extracellular space] + Ubiquinol-8 [cytosol] | several | 1.18.99.1 | 266_gene and 265_gene and 3503_gene | -
rxn09001_c0: Nitrate reductase (Ubiquinol-8) (periplasm) | H+ [extracellular space] + Nitrate [cytosol] + Ubiquinol-8 [cytosol] => H2O [cytosol] + Nitrite [cytosol] + Ubiquinone-8 [cytosol] | several | 1.7.99.4 | 681_gene | -
rxn08557_c0: glycerol-3-phosphate dehydrogenase (menaquinone-8) | Glycerol-3-phosphate + Menaquinone 8 => Glycerone-phosphate + Menaquinol 8 | cytosol | 1.1.99.5 | 193_gene | -
rxn09003_c0: Nitrate reductase (Menaquinol-8) (periplasm) | H+ [extracellular space] + Nitrate [cytosol] + Menaquinol 8 [cytosol] => H2O [cytosol] + Nitrite [cytosol] + Menaquinone 8 [cytosol] | several | - | 681_gene | -
rxn08793_c0: L-Lactate dehydrogenase (menaquinone) | L-Lactate + Menaquinone 8 => Pyruvate + Menaquinol 8 | cytosol | 1.1.2.3 | (3221_gene and 3602_gene) or (3221_gene and 3602_gene) | -